Cysteine and methionine metabolism in Numidum massiliense
Subsystem of 1522315.4 (emmamglass/ProbioticsAndWomensHealth), a genome-scale metabolic model of Numidum massiliense. It holds 31 reactions and 38 genes.
The model file names no subsystems; reactions are grouped by the subsystem or pathway that their identifiers have in BiGG, VMH, KEGG or MetaCyc, so a group may be only a fragment of its pathway.
Identifiers like tum:CBW65_08710 are KEGG genes, often of other species, which seem to stand in for this genome's matching genes.

reaction | equation | compartment | EC | gene rule | PMID
rxn27109_c: Serine Acetyltransferase | Acetyl-CoA + L-Serine <=> CoA + O-Acetyl-L-serine | cytosol | 2.3.1.30 | tum:CBW65_08710 or ntr:B0W44_00565 | -
rxn32343_c: Cysteine Synthase | H2S + O-Acetyl-L-serine => Acetate + L-Cysteine | cytosol | 2.5.1.47, 2.5.1.65 | bmq:BMQ_4840 or ntr:B0W44_00390 or toc:Toce_0711 | -
rxn34671_c: CGT | Mercaptopyruvate + L-Glutamate <=> 2-Oxoglutarate + L-Cysteine | cytosol | 2.6.1.1, 2.6.1.3 | keb:GXN75_08865 | -
rxn33740_c: L-Cysteate:2-oxoglutarate aminotransferase | L-Cysteate + 2-Oxoglutarate <=> 3-Sulfopyruvate + L-Glutamate | cytosol | 2.6.1.1 | keb:GXN75_08865 | -
rxn33295_c: 3-Sulfino-L-Alanine:2-Oxoglutarate Aminotransferase | 3-Sulfinoalanine + 2-Oxoglutarate <=> 3-Sulfinopyruvate + L-Glutamate | cytosol | 2.6.1.1 | keb:GXN75_08865 | -
rxn04934_c: (R)-2-hydroxyacid:NAD+ oxidoreductase | (2R)-3-Sulfolactate + NAD <=> NADH + H+ + 3-Sulfopyruvate | cytosol | 1.1.1.272, 1.1.1.337 | ntr:B0W44_03845 | -
rxn33352_c: L-Cysteine Hydrogen-Sulfide-Lyase (Deaminating; Pyruvate-Forming) | H2O + L-Cysteine => NH3 + Pyruvate + H+ + H2S | cytosol | 4.1.99.1, 4.4.1.1, 4.4.1.28 | bagr:BA6348_11735 or bagr:BA6348_17850 or ntr:B0W44_09000 or fia:NA23_01565 | -
rxn01735_c: L-Cystine L-Cysteine-Lyase (Deaminating) | L-Cystine + H2O <=> Thiocysteine + NH3 + Pyruvate | cytosol | 4.4.1.1, 4.4.1.8 | bagr:BA6348_11735 or bagr:BA6348_17850 or ntr:B0W44_09000 or fia:NA23_01565 | -
rxn02229_c: 3-Mercaptopyruvate:cyanide sulfurtransferase | Sulfite + Mercaptopyruvate <=> Pyruvate + H2S2O3 | cytosol | 2.8.1.2 | nph:NP_2670A | -
rxn35281_c: O-Acetyl-L-Homoserine:Hydrogen Sulfide S-(3-Amino-3-Carboxypropyl)Transferase | O-Acetyl-L-homoserine + H2S => Homocysteine + Acetate | cytosol | 2.5.1.49, 4.2.99.10 | ntr:B0W44_05505 or tro:trd_A0827 or tpi:TREPR_0229 | -
rxn33400_c: ADENOSYLHOMOCYSTEINASE-RXN | H2O + S-Adenosyl-homocysteine <=> Homocysteine + Adenosine | cytosol | 3.3.1.1 | ntr:B0W44_06630 | -
rxn35284_c: 5-Methyltetrahydropteroyltriglutamate---Homocysteine S-Methyltransferase | 5-Methyltetrahydropteroyltri-L-glutamate + Homocysteine => Tetrahydropteroyltri-L-glutamate + L-Methionine | cytosol | 2.1.1.14 | pow:IJ21_28460 | -
rxn30731_c: L-Methionine methanethiol-lyase (deaminating) | L-Methionine + H2O => MTTL + NH3 + 2-Oxobutyrate | cytosol | 4.4.1.11 | cbi:CLJ_B0032 or ppun:PP4_08180 | -
rxn28979_c: Methionine Adenosyltransferase | H2O + ATP + L-Methionine => Phosphate + PPi + S-Adenosyl-L-methionine + H+ | cytosol | 2.5.1.6 | bcl:ABC2878 or anx:ACH33_01925 | -
rxn35283_c: DNA (cytosine-5-)-methyltransferase | DNA cytosine + S-Adenosyl-L-methionine <=> DNA 5-methylcytosine + S-Adenosyl-homocysteine + H+ | cytosol | 2.1.1.37 | ank:AnaeK_3948 or echg:FY206_05140 or dsw:QR90_05065 | -
rxn00143_c: S-Adenosyl-L-homocysteine homocysteinylribohydrolase | H2O + S-Adenosyl-homocysteine <=> S-Ribosylhomocysteine + Adenine | cytosol | 3.2.2.9 | asoc:CB4_03506 or bagr:BA6348_10110 | -
rxn30734_c: 5'-methylthioadenosine nucleosidase | H2O + 5-Methylthioadenosine <=> 5-Methylthio-D-ribose + Adenine | cytosol | 3.2.2.16, 3.2.2.9 | asoc:CB4_03506 or bagr:BA6348_10110 | -
rxn01022_c: S-Methyl-5'-Thioadenosine:Phosphate S-Methyl-5-Thio-Alpha-D-Ribosyl-Transferase | methylthioribose-1-phosphate + Adenine => Phosphate + 5-Methylthioadenosine | cytosol | 2.4.2.28 | thef:E1B22_09150 | -
rxn28988_c: Putrescine Aminopropyltransferase | S-Adenosylmethioninamine + Putrescine <=> Spermidine + H+ + 5-Methylthioadenosine | cytosol | 2.5.1.16 | anx:ACH33_00815 or tvu:AB849_005085 | -
rxn34576_c: S-Adenosylmethioninamine:Spermidine 3-Aminopropyltransferase | Spermine + H+ + 5-Methylthioadenosine <=> Spermidine + S-Adenosylmethioninamine | cytosol | 2.5.1.16, 2.5.1.22 | anx:ACH33_00815 or tvu:AB849_005085 | -
rxn02894_c: ATP:S5-methyl-5-thio-D-ribose 1-phosphotransferase | ATP + 5-Methylthio-D-ribose => ADP + H+ + methylthioribose-1-phosphate | cytosol | 2.7.1.100 | bmyc:DJ92_2968 | -
rxn03057_c: 5-Methylthio-5-deoxy-D-ribose-1-phosphate ketol-isomerase | methylthioribose-1-phosphate <=> methylthioribulose-1-phosphate | cytosol | 5.3.1.23 | bwe:BcerKBAB4_0327 | -
rxn32132_c: Adenosylmethionine Decarboxylase | S-Adenosyl-L-methionine + H+ => CO2 + S-Adenosylmethioninamine | cytosol | 4.1.1.50 | ppy:PPE_03683 or tco:Theco_2576 | -
rxn06077_c: L-methionine:oxidized-thioredoxin S-oxidoreductase | H2O + L-Methionine + trdox <=> L-Methionine S-oxide + trdrd | cytosol | 1.8.4.13, 1.8.4.14 | ntr:B0W44_10975 | -
rxn00693_c: 5-Methyltetrahydrofolate:L-homocysteine S-methyltransferase | 5-Methyltetrahydrofolate + Homocysteine <=> L-Methionine + Tetrahydrofolate | cytosol | 2.1.1.13 | - | -
rxn33298_c: O-Acetyl-L-Homoserine Succinate-Lyase (Adding Cysteine) | L-Cysteine + O-Acetyl-L-homoserine => Acetate + H+ + Cystathionine | cytosol | 2.5.1.48 | bfm:BP422_14695 | -
rxn28045_c: O-Succinylhomoserine (Thiol)-Lyase | L-Cysteine + O-Succinyl-L-homoserine => Succinate + H+ + (2R)-2-azaniumyl-4-{[(2R)-2-azaniumyl-2-carboxylatoethyl]sulfanyl}butanoate | cytosol | 2.5.1.48, 4.2.99.9 | bfm:BP422_14695 | -
rxn30634_c: Beta-cystathionase | H2O + (2R)-2-azaniumyl-4-{[(2R)-2-azaniumyl-2-carboxylatoethyl]sulfanyl}butanoate => NH3 + Pyruvate + Homocysteine | cytosol | 4.4.1.8 | bagr:BA6348_11735 or bagr:BA6348_17850 or fia:NA23_01565 | -
rxn33981_c: Homoserine O-Succinyltransferase | Succinyl-CoA + L-Homoserine => O-Succinyl-L-homoserine + CoA | cytosol | 2.3.1.46 | vpn:A21D_01881 or ssyi:EKG83_28255 or tjr:TherJR_2227 | -
rxn27994_c: METBALT-RXN | H2O + O-Succinyl-L-homoserine => NH3 + Succinate + H+ + 2-Oxobutyrate | cytosol | 2.5.1.48, 4.3.1.- | bfm:BP422_14695 | -
rxn01303_c: Acetyl-CoA:L-homoserine O-acetyltransferase | Acetyl-CoA + L-Homoserine => CoA + O-Acetyl-L-homoserine | cytosol | 2.3.1.31 | vpn:A21D_01881 or ssyi:EKG83_28255 or tjr:TherJR_2227 | -